A KEGG organism pathway
Organism: Campylobacter lari RM16701 (Prokaryotes > Bacteria > Campylobacterota > Campylobacter)
The steps and any description are KEGG's general ones. This genome's genes are matched to them by orthology.

Interactions and regulation (reference wiring, genes placed by orthology):
* moaD activates moaE.
* thiS activates thiF.

Genes:
* iscS (UPTC16701_1453): cysteine desulfurase/aminotransferase (IscS/NifS) [K04487; EC 2.8.1.7]
* mnmA (UPTC16701_0247): tRNA U34 2-thiouridylase [K00566; EC 2.8.1.13]
* UPTC16701_1465: putative tRNA(5-methylaminomethyl-2-thiouridylate) methyltransferase [K00566; EC 2.8.1.13]
* moaE (UPTC16701_0346): molybdopterin synthase, large subunit [K03635; EC 2.8.1.12]
* moaA (UPTC16701_1397): molybdenum cofactor biosynthesis protein A [K03639; EC 4.1.99.22]
* moaD (UPTC16701_0347): molybdopterin synthase, small subunit [K03636]
* moaC (UPTC16701_0153): molybdenum cofactor biosynthesis protein C [K03637; EC 4.6.1.17]
* mogA (UPTC16701_0714): molybdopterin adenylyltransferase [K03831; EC 2.7.7.75]
* thiS (UPTC16701_1123): thiamin biosynthesis protein [K03154]
* thiF (UPTC16701_1122): ThiS adenylyltransferase [K03148; EC 2.7.7.73]

This pathway is Sulfur relay system - Campylobacter lari RM16701.
KEGG pathway clr04122
Class: Genetic Information Processing > Folding, sorting and degradation
